AGORA2 Streptococcus oralis SK255: O-glycan degradation
Organism: Streptococcus oralis SK255
5 reactions and 2 genes.

1. GD1b synthase (GD1BS)
   CMP-N-acetyl-beta-neuraminate(2-) + ganglioside GM1 <-> CMP + GD1b + H+  (cytosol)
   Genes: HMPREF9968_RS08755

2. GD2 synthase (GD2S)
   N-Acetyl-D-galactosaminyl-1,4-beta-N-acetylneuraminyl-2,3-alpha-D- galactosyl-1,4-beta-D-glucosylceramide + CMP-N-acetyl-beta-neuraminate(2-) <-> CMP + GD2 + H+  (cytosol)
   Genes: HMPREF9968_RS08755

3. GQ1 synthase (GQ1S)
   CMP-N-acetyl-beta-neuraminate(2-) + GT1a <-> CMP + GQ1 + H+  (cytosol)
   Genes: HMPREF9968_RS08755

4. GT1b synthase (GT1BS)
   CMP-N-acetyl-beta-neuraminate(2-) + N-acetylneuraminosyl-D-galactosyl-N-acetyl-D-galactosaminyl-(N-acetylneuraminosyl)-D-galactosyl-D-glucosylceramide dianion <-> CMP + GT1b + H+  (cytosol)
   Genes: HMPREF9968_RS08755

5. Sialidase, Cytosol (Neu2) (NEU23)
   GT1b + H2O -> N-acetylneuraminate + GD1b  (cytosol)
   Genes: HMPREF9968_RS07630